fatty acid beta-oxidation II (peroxisome) in an organism or community that the file does not name
Subsystem of filtered-Reactions.tbl (DriesClose/Validation-PaRMMoSaHN), a genome-scale metabolic model of an organism or community that the file does not name. It holds 19 reactions and 2 genes.

reaction | equation | compartment | EC | gene rule | PMID
rxn00598_c0: Succinyl-CoA:acetyl-CoA C-acyltransferase | CoA + 3-Oxoadipyl-CoA -> Acetyl-CoA + Succinyl-CoA | cytosol | 2.3.1.9, 2.3.1.16 | MAHDIM_08525 or MAHDIM_10125 | -
rxn00676_c0: acetyl-CoA:propanoyl-CoA 2-C-acetyltransferase | Acetyl-CoA + Propionyl-CoA <-> CoA + 2-Methylacetoacetyl-CoA | cytosol | 2.3.1.9, 2.3.1.16 | MAHDIM_08525 or MAHDIM_10125 | -
rxn00874_c0: butanoyl-CoA:acetyl-CoA C-butanoyltransferase | Acetyl-CoA + Butyryl-CoA <-> CoA + 3-Oxohexanoyl-CoA | cytosol | 2.3.1.9, 2.3.1.16 | MAHDIM_08525 or MAHDIM_10125 | -
rxn02680_c0: Octanoyl-CoA:acetyl-CoA C-acyltransferase | Acetyl-CoA + Octanoyl-CoA <-> CoA + 3-Oxodecanoyl-CoA | cytosol | 2.3.1.9, 2.3.1.16 | MAHDIM_08525 or MAHDIM_10125 | -
rxn02804_c0: myristoyl-CoA:acetylCoA C-myristoyltransferase | Acetyl-CoA + Myristoyl-CoA <-> CoA + 3-Oxopalmitoyl-CoA | cytosol | 2.3.1.9, 2.3.1.16 | MAHDIM_08525 or MAHDIM_10125 | -
rxn03243_c0: Decanoyl-CoA:acetyl-CoA C-acyltransferase | Acetyl-CoA + Decanoyl-CoA <-> CoA + 3-Oxododecanoyl-CoA | cytosol | 2.3.1.9, 2.3.1.16 | MAHDIM_08525 or MAHDIM_10125 | -
rxn03248_c0: Hexanoyl-CoA:acetyl-CoA C-acyltransferase | Acetyl-CoA + Hexanoyl-CoA <-> CoA + 3-Oxooctanoyl-CoA | cytosol | 2.3.1.9, 2.3.1.16 | MAHDIM_08525 or MAHDIM_10125 | -
rxn03796_c0: rxn03796 | CoA + Benzoyl acetyl-CoA <-> H+ + Acetyl-CoA + Benzoyl-CoA | cytosol | 2.3.1.9, 2.3.1.16 | MAHDIM_08525 or MAHDIM_10125 | -
rxn05831_c0: Acyl-CoA:acetyl-CoA C-acyltransferase | Acetyl-CoA + Acyl-CoA <-> CoA + 3-Oxoacyl-CoA | cytosol | 2.3.1.9, 2.3.1.16 | MAHDIM_08525 or MAHDIM_10125 | -
rxn06510_c0: Lauroyl-CoA:acetyl-CoA C-acyltransferase | Acetyl-CoA + Lauroyl-CoA <-> CoA + 3-Oxotetradecanoyl-CoA | cytosol | 2.3.1.9, 2.3.1.16 | MAHDIM_08525 or MAHDIM_10125 | -
rxn07681_c0: rxn07681 | Acetyl-CoA + OPC6-CoA <-> CoA + 3-Oxo-OPC8-CoA | cytosol | 2.3.1.9, 2.3.1.16 | MAHDIM_08525 or MAHDIM_10125 | -
rxn07685_c0: rxn07685 | Acetyl-CoA + OPC4-CoA <-> CoA + 3-Oxo-OPC6-CoA | cytosol | 2.3.1.9, 2.3.1.16 | MAHDIM_08525 or MAHDIM_10125 | -
rxn07689_c0: rxn07689 | Acetyl-CoA + (+)-7-Isojasmonic acid CoA <-> CoA + 3-Oxo-OPC4-CoA | cytosol | 2.3.1.9, 2.3.1.16 | MAHDIM_08525 or MAHDIM_10125 | -
rxn07727_c0: rxn07727 | Acetyl-CoA + (4Z,7Z,10Z,13Z,16Z,19Z)-Docosahexaenoyl-CoA <-> CoA + (6Z,9Z,12Z,15Z,18Z,21Z)-3-Oxotetracosahexa-6,9,12,15,18,21-enoyl-CoA | cytosol | 2.3.1.9, 2.3.1.16 | MAHDIM_08525 or MAHDIM_10125 | -
rxn07743_c0: rxn07743 | Acetyl-CoA + (4Z,7Z,10Z,13Z,16Z)-Docosapentaenoyl-CoA <-> CoA + (6Z,9Z,12Z,15Z,18Z)-3-Oxotetracosapenta-6,9,12,15,18-enoyl-CoA | cytosol | 2.3.1.9, 2.3.1.16 | MAHDIM_08525 or MAHDIM_10125 | -
rxn07880_c0: 7-methyl-3-oxo-6-octenoyl-CoA:acetyl-CoA C-acyltransferase | CoA + 7-Methyl-3-oxo-6-octenoyl-CoA <-> Acetyl-CoA + 5-Methylhex-4-enoyl-CoA | cytosol | 2.3.1.9, 2.3.1.16 | MAHDIM_08525 or MAHDIM_10125 | -
rxn07884_c0: 3-methylcrotonyl-CoA:acetyl-CoA C-acyltransferase | CoA + 5-Methyl-3-oxo-4-hexenoyl-CoA <-> H+ + Acetyl-CoA + Dimethylacryloyl-CoA | cytosol | 2.3.1.9, 2.3.1.16 | MAHDIM_08525 or MAHDIM_10125 | -
rxn03288_c0: acetyl-CoA C-acyltransferase, putative / 3-ketoacyl-CoA thiolase, putative | CoA + 3alpha,7alpha-Dihydroxy-5beta-24-oxocholestanoyl-CoA -> Propionyl-CoA + Chenodeoxyglycocholoyl-CoA | cytosol | 2.3.1.9, 2.3.1.16 | MAHDIM_08525 or MAHDIM_10125 | -
rxn08767_c0: 3-ketoacyl-CoA thiolase | CoA + 3-Oxostearoyl-CoA -> H+ + Acetyl-CoA + Palmitoyl-CoA | cytosol | 2.3.1.9, 2.3.1.16 | MAHDIM_08525 or MAHDIM_10125 | -